Alanine, aspartate and glutamate metabolism in Helicobacter pylori HUP-B14
Subsystem of 1163743.3 (emmamglass/PATHGENN), a genome-scale metabolic model of Helicobacter pylori HUP-B14. It holds 14 reactions and 14 genes.
The model file names no subsystems; reactions are grouped by the subsystem or pathway that their identifiers have in BiGG, VMH, KEGG or MetaCyc, so a group may be only a fragment of its pathway.
The model names genes by KEGG entries, such as hcn:HPB14_03060. These are probably homologs, not this organism's own genes.

1. ASNN (rxn30618_c), EC 3.5.1.1, 3.5.1.38
   L-Asparagine + H2O → NH3 + L-Aspartate  (cytosol)
   Genes: hcn:HPB14_03060

2. 2-oxoglutarate-glutamate aminotransferase (rxn30355_c), EC 2.6.1.1
   2-Oxoglutarate + L-Aspartate ⇌ Oxaloacetate + L-Glutamate  (cytosol)
   Genes: hcn:HPB14_03325

3. GOGAT (rxn27889_c), EC 1.4.1.13
   NADP + 2 L-Glutamate ⇌ 2-Oxoglutarate + NADPH + L-Glutamine + H+  (cytosol)
   Genes: fpe:Ferpe_2010

4. Glutamate Dehydrogenase 2 (rxn27887_c), EC 1.4.1.3, 1.4.1.4
   H2O + NADP + L-Glutamate ⇌ NADPH + NH3 + 2-Oxoglutarate + H+  (cytosol)
   Genes: fpe:Ferpe_2010 or hcn:HPB14_05010

5. 2-Oxoglutaramate amidohydrolase (rxn31885_c), EC 3.5.1.-, 3.5.1.111, 3.5.1.3
   2-Oxoglutaramate + H2O ⇌ NH3 + 2-Oxoglutarate  (cytosol)
   Genes: hcn:HPB14_01530

6. GLUN (rxn30680_c), EC 3.5.1.2, 3.5.1.38, 6.3.5.4
   H2O + L-Glutamine → NH3 + L-Glutamate  (cytosol)
   Genes: hcn:HPB14_04470 or haxi:HAALTHF_04080n or hcn:HPB14_05870

7. (S)-1-Pyrroline-5-Carboxylate:Nadp+ Oxidoreductase (rxn33563_c), EC 1.5.1.12
   1-Pyrroline-5-carboxylate + 2 H2O + NADP ⇌ NADPH + L-Glutamate + H+  (cytosol)
   Genes: hcn:HPB14_00255

8. 1-Pyrroline-5-Carboxylate Dehydrogenase (rxn32901_c), EC 1.5.1.12
   2 H2O + NAD + 1-Pyrroline-5-carboxylate ⇌ NADH + L-Glutamate + H+  (cytosol)
   Genes: hcn:HPB14_00255

9. Glutamate-Ammonia Ligase (rxn19836_c), EC 6.3.1.2
   ATP + NH3 + L-Glutamate → ADP + Phosphate + L-Glutamine + H+  (cytosol)
   Genes: hcn:HPB14_04020

10. Glucosamine--Fructose-6-Phosphate Aminotransferase (Isomerizing) (rxn32371_c), EC 2.6.1.16
   L-Glutamine + D-fructose-6-phosphate ⇌ L-Glutamate + D-Glucosamine phosphate  (cytosol)
   Genes: hcn:HPB14_07365

11. 2-Oxosuccinamate amidohydrolase (rxn24177_c), EC 3.5.1.-, 3.5.1.3
   2-Oxosuccinamate + H2O ⇌ NH3 + Oxaloacetate  (cytosol)
   Genes: hcn:HPB14_01530

12. L-Aspartate ammonia-lyase (rxn00347_c), EC 3.5.1.38, 4.3.1.1
   L-Aspartate ⇌ NH3 + Fumarate  (cytosol)
   Genes: hpl:HPB8_851

13. L-Alanine:NAD+ oxidoreductase (deaminating) (rxn00278_c), EC 1.4.1.1
   H2O + NAD + L-Alanine ⇌ NADH + NH3 + Pyruvate + H+  (cytosol)
   Genes: hcn:HPB14_07420

14. Alanine--Glyoxylate Aminotransferase (rxn32557_c), EC 2.6.1.44
   L-Alanine + Glyoxalate ⇌ Pyruvate + Glycine  (cytosol)
   Genes: psyc:DABAL43B_1131

Genes: hcn:HPB14_03060, hcn:HPB14_04470, haxi:HAALTHF_04080n, hcn:HPB14_05870, fpe:Ferpe_2010, hcn:HPB14_05010, hcn:HPB14_00255, hcn:HPB14_03325, hcn:HPB14_01530, hcn:HPB14_04020, hcn:HPB14_07420, hcn:HPB14_07365, hpl:HPB8_851, psyc:DABAL43B_1131